De Novo Triacylglycerol Biosynthesis TG(a-21:0/i-15:0/i-20:0) (SMP0103314, PW104354)

Organism: Mus musculus
Category: Metabolic

Description
A triglyceride (TG, triacylglycerol, TAG, or triacylglyceride) is an ester derived from glycerol and three fatty acids. Triglycerides are the main constituents of body fat in humans and other animals, as well as vegetable fat. They are also present in the blood to enable the bidirectional transference of adipose fat and blood glucose from the liver, and are a major component of human skin oils (Wikipedia). De novo biosynthesis of triglycerides is also known as the phosphatidic acid pathway, and it is mainly associated with the liver and adipose tissue. All membrane-localized enzymes are coloured dark green in the image. First, dihydroxyacetone phosphate (or glycerone phosphate) from glycolysis is used by the cytosolic enzyme glycerol-3-phosphate dehydrogenase [NAD(+)] to synthesize sn-glycerol 3-phosphate. Second, the mitochondrial outer membrane enzyme glycerol-3-phosphate acyltransferase esterifies an acyl-group to the sn-1 position of sn-glycerol 3-phosphate to form 1-acyl-sn-glycerol 3-phosphate (lysophosphatidic acid or LPA). The next three steps are localized to the endoplasmic reticulum membrane. The enzyme 1-acyl-sn-glycerol-3-phosphate acyltransferase converts LPA into phosphatidic acid (1,2-diacyl-sn-glycerol 3-phosphate) by esterifying an acyl-group to the sn-2 position of the glycerol backbone. Next, magnesium-dependent phosphatidate phosphatase catalyzes the conversion of phosphatidic acid into diacylglycerol. Last, the enzyme diacylglycerol O-acyltransferase synthesizes triacylglycerol from diacylglycerol and a fatty acyl-CoA.

Proteins
Diacylglycerol O-acyltransferase 1 (Dgat1, Q9Z2A7); Glycerol-3-phosphate acyltransferase 1, mitochondrial (Gpam, Q61586); Phosphatidate phosphatase LPIN1 (Lpin1, Q91ZP3); 1-acyl-sn-glycerol-3-phosphate acyltransferase beta (Agpat2, Q8K3K7); Glycerol-3-phosphate dehydrogenase [NAD(+)], cytoplasmic (Gpd1, P13707)

Metabolites
Anteisoheneicosanoyl-CoA; Coenzyme A; DG(a-21:0/i-15:0/0:0); Dihydroxyacetone phosphate; Glycerol 3-phosphate; Hydrogen Ion; Isoeicosanoyl-CoA; Isopentadecanoyl-CoA; LPA(a-21:0/0:0); NAD; NADH; PA(a-21:0/i-15:0); Phosphate; TG(a-21:0/i-15:0/i-20:0); Water

Steps
1. NADH + Dihydroxyacetone phosphate + Hydrogen Ion => NAD + Glycerol 3-phosphate; enzyme: Glycerol-3-phosphate dehydrogenase [NAD(+)], cytoplasmic (Gpd1)
2. Anteisoheneicosanoyl-CoA + Glycerol 3-phosphate => Coenzyme A + LPA(a-21:0/0:0); enzyme: Glycerol-3-phosphate acyltransferase 1, mitochondrial (Gpam)
3. Transport: LPA(a-21:0/0:0) [Mitochondrial Outer Membrane] => LPA(a-21:0/0:0) [Endoplasmic Reticulum Membrane]
4. Isopentadecanoyl-CoA + LPA(a-21:0/0:0) => Coenzyme A + PA(a-21:0/i-15:0); enzyme: 1-acyl-sn-glycerol-3-phosphate acyltransferase beta (Agpat2)
5. PA(a-21:0/i-15:0) + Water => DG(a-21:0/i-15:0/0:0) + Phosphate; enzyme: Phosphatidate phosphatase LPIN1 (Lpin1)
6. Isoeicosanoyl-CoA + DG(a-21:0/i-15:0/0:0) => Coenzyme A + TG(a-21:0/i-15:0/i-20:0); enzyme: Diacylglycerol O-acyltransferase 1 (Dgat1)

Linked pathways
Glycolysis via Dihydroxyacetone phosphate